Nitrogen metabolism in Escherichia coli KTE162
Subsystem of AGORA2 Escherichia coli KTE162, a genome-scale metabolic model of Escherichia coli KTE162, version 2.01. It holds 4 reactions and 4 genes.

reaction | equation | compartment | EC | gene rule | PMID
HAMNOR: NADH:hydroxylamine oxidoreductase | Water + Nicotinamide adenine dinucleotide + Ammonium <=> 2 proton + Hydroxylamine + Nicotinamide adenine dinucleotide - reduced | cytosol | - | WP_000458841.1 or A31I_RS17845 | -
NODOx: nitric oxide dioxygenase | Nicotinamide adenine dinucleotide - reduced + 2 Nitric oxide + 2 O2 => proton + Nicotinamide adenine dinucleotide + 2 Nitrate | cytosol | 1.14.12.17 | 1182734.3.2932_88.peg | -
NODOy: nitric oxide dioxygenase | Nicotinamide adenine dinucleotide phosphate - reduced + 2 Nitric oxide + 2 O2 => proton + Nicotinamide adenine dinucleotide phosphate + 2 Nitrate | cytosol | 1.14.12.17 | 1182734.3.2932_88.peg | -
UGLYCH: Ureidoglycolate hydrolase | Water + 2 proton + (-)-Ureidoglycolate => Carbon dioxide + glyoxylate + 2 Ammonium | cytosol | 3.5.3.19 | A31I_RS19535 | -

Genes: WP_000458841.1, A31I_RS17845, 1182734.3.2932_88.peg, A31I_RS19535